One subsystem of AGORA2 Campylobacter jejuni subsp jejuni 1854, a genome-scale metabolic model of Campylobacter jejuni subsp jejuni 1854, version 2.01: 10 reactions and 13 genes.

1. 4-amino-5-hydroxymethyl-2-methylpyrimidine synthetase
   5-amino-1-(5-phospho-D-ribosyl)imidazole + H2O -> 4-Amino-5-hydroxymethyl-2-methylpyrimidine + glycolaldehyde + 0.5 O2 + phosphate  (cytosol)
   Genes: CJE77_RS05090

2. hydroxymethylpyrimidine kinase (ATP), EC 2.7.1.49
   4-Amino-5-hydroxymethyl-2-methylpyrimidine + ATP -> 4-Amino-2-methyl-5-phosphomethylpyrimidine + ADP + H+  (cytosol)
   Genes: CJE77_RS06345

3. phosphomethylpyrimidine kinase, EC 2.7.4.7
   4-Amino-2-methyl-5-phosphomethylpyrimidine + ATP -> 2-Methyl-4-amino-5-hydroxymethylpyrimidine diphosphate + ADP  (cytosol)
   Genes: 889233.3.399_18.peg

4. thiamine-phosphate diphosphorylase, EC 2.5.1.3
   2-Methyl-4-amino-5-hydroxymethylpyrimidine diphosphate + 4-Methyl-5-(2-phosphoethyl)-thiazole + H+ -> Diphosphate + Thiamin monophosphate  (cytosol)
   Genes: CJE77_RS06340

5. thiamine-phosphate kinase, EC 2.7.4.16
   ATP + Thiamin monophosphate -> ADP + Thiamine diphosphate  (cytosol)
   Genes: CJE77_RS04890 or WP_002927576.1

6. Thiamine-phosphate diphosphorylase
   2-Methyl-4-amino-5-hydroxymethylpyrimidine diphosphate + 4-Methyl-5-[2-(phosphonooxy)ethyl]-1,3-thiazole-2-carboxylate + 2 H+ <-> CO2 + Diphosphate + Thiamin monophosphate  (cytosol)
   Genes: 889233.3.400_5.peg

7. 4-amino-2-methyl-5-phosphomethylpyrimidine synthetase
   5-amino-1-(5-phospho-D-ribosyl)imidazole + H2O + NAD+ -> 4-Amino-2-methyl-5-phosphomethylpyrimidine + 2 Formate + 3 H+ + NADH  (cytosol)

8. 4-amino-2-methyl-5-phosphomethylpyrimidine synthetase
   5-amino-1-(5-phospho-D-ribosyl)imidazole + S-Adenosyl-L-methionine -> 4-Amino-2-methyl-5-phosphomethylpyrimidine + carbon monoxide + 5-Deoxyadenosine + Formate + 2 H+ + L-methionine  (cytosol)
   Genes: 889233.3.650_16.peg

9. Thiazole synthase
   1-deoxy-D-xylulose 5-phosphate + Iminoglycine + Thiocarboxy-[ThiS protein] <-> 2-[(2R,5Z)-2-Carboxy-4-methylthiazol-5(2H)-ylidene]ethyl phosphate + 2 H2O + H+ + [ThiS protein]  (cytosol)
   Genes: 889233.3.435.peg

10. thiazole phosphate synthesis
   ATP + L-cysteine + 1-deoxy-D-xylulose 5-phosphate + L-tyrosine -> 4-Hydroxy-benzyl alcohol + 4-Methyl-5-(2-phosphoethyl)-thiazole + L-alanine + AMP + CO2 + H2O + H+ + Diphosphate  (cytosol)
   Genes: unknown gene and CJE77_RS04120 and CJE77_RS06175 and CJE77_RS06170 and CJE77_RS06180 and unknown gene

Subsystem: Thiamine metabolism